# Cardiolipin Biosynthesis CL(i-13:0/i-19:0/a-17:0/i-20:0) (SMP0059247, PW060186)

Organism: Homo sapiens
Category: Disease

## Summary
Cardiolipin (CL) is an important component of the inner mitochondrial membrane where it constitutes about 20% of the total lipid composition. It is essential for the optimal function of numerous enzymes that are involved in mitochondrial energy metabolism. (Wikipedia) Cardiolipin biosynthesis occurs mainly in the mitochondria, but there also exists an alternative synthesis route for CDP-diacylglycerol that takes place in the endoplasmic reticulum. This second route may supplement this pathway. All membrane-localized enzymes are coloured dark green in the image. First, dihydroxyacetone phosphate (or glycerone phosphate) from glycolysis is used by the cytosolic enzyme glycerol-3-phosphate dehydrogenase [NAD(+)] to synthesize sn-glycerol 3-phosphate. Second, the mitochondrial outer membrane enzyme glycerol-3-phosphate acyltransferase esterifies an acyl-group to the sn-1 position of sn-glycerol 3-phosphate to form 1-acyl-sn-glycerol 3-phosphate (lysophosphatidic acid or LPA). Third, the enzyme 1-acyl-sn-glycerol-3-phosphate acyltransferase converts LPA into phosphatidic acid (PA or 1,2-diacyl-sn-glycerol 3-phosphate) by esterifying an acyl-group to the sn-2 position of the glycerol backbone. PA is then transferred to the inner mitochondrial membrane to continue cardiolipin synthesis. Fourth, magnesium-dependent phosphatidate cytidylyltransferase catalyzes the conversion of PA into CDP-diacylglycerol. Fifth, CDP-diacylglycerol--glycerol-3-phosphate 3-phosphatidyltransferase synthesizes phosphatidylglycerophosphate (PGP). Sixth, phosphatidylglycerophosphatase and protein-tyrosine phosphatase dephosphorylates PGP to form phosphatidylglycerol (PG). Last, cardiolipin synthase catalyzes the synthesis of cardiolipin by transferring a phosphatidyl group from a second CDP-diacylglycerol to PG. It requires a divalent metal cation cofactor. Newly synthesized cardiolipins undergo remodeling, a process carried out by the enzyme tafazzin. A mutated tafazzin gene disrupts this post-synthetic remodeling and causes Barth syndrome (BTHS), an X-linked human disease (PMID: 16973164). BTHS patients seem to lack acyl specificity and consequently, many potential cardiolipin species can exist (PMID: 16226238).

## Proteins
Phosphatidate cytidylyltransferase 2 (CDS2, O95674); Cardiolipin synthase (CRLS1, Q9UJA2); CDP-diacylglycerol--glycerol-3-phosphate 3-phosphatidyltransferase, mitochondrial (PGS1, Q32NB8); Glycerol-3-phosphate acyltransferase 1, mitochondrial (GPAM, Q9HCL2); Glycerol-3-phosphate dehydrogenase [NAD(+)], cytoplasmic (GPD1, P21695); Phosphatidylglycerophosphatase and protein-tyrosine phosphatase 1 (PTPMT1, Q8WUK0); 1-acyl-sn-glycerol-3-phosphate acyltransferase epsilon (AGPAT5, Q9NUQ2)

## Metabolites
CDP-DG(a-17:0/i-20:0); CDP-DG(i-13:0/i-19:0); CL(i-13:0/i-19:0/a-17:0/i-20:0); Coenzyme A; Cytidine monophosphate; Cytidine triphosphate; Dihydroxyacetone phosphate; Glycerol 3-phosphate; Hydrogen Ion; Isononadecanoyl-CoA; Isotridecanoyl-CoA; LPA(i-13:0/0:0); NAD; NADH; PA(i-13:0/i-19:0); PG(i-13:0/i-19:0); PGP(i-13:0/i-19:0); Phosphate; Pyrophosphate; Water

## Reactions
1. NADH + Dihydroxyacetone phosphate + Hydrogen Ion => NAD + Glycerol 3-phosphate; catalysed by Glycerol-3-phosphate dehydrogenase [NAD(+)], cytoplasmic (GPD1)
2. Isotridecanoyl-CoA + Glycerol 3-phosphate => Coenzyme A + LPA(i-13:0/0:0); catalysed by Glycerol-3-phosphate acyltransferase 1, mitochondrial (GPAM)
3. LPA(i-13:0/0:0) + Isononadecanoyl-CoA => Coenzyme A + PA(i-13:0/i-19:0); catalysed by 1-acyl-sn-glycerol-3-phosphate acyltransferase epsilon (AGPAT5)
4. Cytidine triphosphate + PA(i-13:0/i-19:0) => CDP-DG(i-13:0/i-19:0) + Pyrophosphate; catalysed by Phosphatidate cytidylyltransferase 2 (CDS2); EC 2.7.7.41
5. CDP-DG(i-13:0/i-19:0) + Glycerol 3-phosphate => PGP(i-13:0/i-19:0) + Cytidine monophosphate; catalysed by CDP-diacylglycerol--glycerol-3-phosphate 3-phosphatidyltransferase, mitochondrial (PGS1); EC 2.7.8.5
6. PGP(i-13:0/i-19:0) + Water => PG(i-13:0/i-19:0) + Phosphate; catalysed by Phosphatidylglycerophosphatase and protein-tyrosine phosphatase 1 (PTPMT1)
7. CDP-DG(a-17:0/i-20:0) + PG(i-13:0/i-19:0) => Cytidine monophosphate + CL(i-13:0/i-19:0/a-17:0/i-20:0); catalysed by Cardiolipin synthase (CRLS1)

## Linked pathways
Glycolysis via Dihydroxyacetone phosphate

## References
PMID 16678169, PMID 21173190, PMID 22409430, PMID 18238778, PMID 16460752, PMID 24549054, PMID 7772607, PMID 14702039, PMID 17974005